AGORA 1.03 Bifidobacterium coryneforme DSM 20216: Aminosugar metabolism
Organism: Bifidobacterium coryneforme DSM 20216
8 reactions and 5 genes.

- ATP + D-Glucosamine -> ADP + D-Glucosamine 6-phosphate + H+ in the cytosol. Hexokinase (D-Glucosamine:ATP) (EC 2.7.1.1, 2.7.1.8), no gene assigned.
- D-Glucosamine 6-phosphate + H2O -> D-Fructose 6-phosphate + Ammonium in the cytosol. Glucosamine-6-Phosphate Deaminase (EC 3.5.99.6), no gene assigned.
- D-Fructose 6-phosphate + L-glutamine -> D-Glucosamine 6-phosphate + L-glutamate(1-) in the cytosol. Glutamine-Fructose-6-Phosphate Transaminase (EC 2.6.1.16), encoded by g.244860.CDS.1075.
- N-Acetyl-D-glucosamine 1-phosphate + H+ + UTP -> Diphosphate + UDP-N-acetyl-alpha-D-glucosamine(2-) in the cytosol. UDP-N-Acetylglucosamine Diphosphorylase (EC 2.7.7.23), encoded by g.244860.CDS.235 and g.244860.CDS.235.
- UDP-N-acetyl-alpha-D-glucosamine(2-) <-> UDP-N-acetyl-D-galactosamine(2-) in the cytosol. UDP-N-Acetylglucosamine 4-Epimerase (EC 5.1.3.2, 5.1.3.7), encoded by g.244860.CDS.1086.
- (R)-3-Hydroxytetradecanoyl-[acyl-carrier protein] + UDP-N-acetyl-alpha-D-glucosamine(2-) <-> acyl carrier protein + UDP-3-O-(3-hydroxytetradecanoyl)-N-acetylglucosamine in the cytosol. UDP-N-acetylglucosamine acyltransferase (EC 2.3.1.129), encoded by unknown gene.
- Phosphoenolpyruvate + UDP-N-acetyl-alpha-D-glucosamine(2-) <-> phosphate + UDP-N-acetyl-3-O-(1-carboxyvinyl)-D-glucosamine in the cytosol. UDP-N-acetylglucosamine 1-carboxyvinyltransferase (EC 2.5.1.7), encoded by g.244860.CDS.963.
- UDP-D-galactose(2-) -> UDP-D-galacto-1,4-furanose in the cytosol. UDPgalactopyranose mutase (EC 5.4.99.9), encoded by g.244860.CDS.1392.

Genes: g.244860.CDS.1075, g.244860.CDS.1086, g.244860.CDS.963, g.244860.CDS.235, g.244860.CDS.1392